Accumulibacter_sp__SK-11_SEED_model (sandialabs/RetSynth): genome-scale metabolic model of an organism or community that the file does not name
File Accumulibacter_sp__SK-11.xml in the GitHub repository sandialabs/RetSynth.

The model has 1108 reactions, 1159 metabolites and 750 genes. Metabolites by compartment: cytosol_0 967, extracellular_0 192.
The model file names no subsystems; reactions are grouped by the subsystem or pathway that their identifiers have in BiGG, VMH, KEGG or MetaCyc, so a group may be only a fragment of its pathway.

Subsystems (reactions, genes):
- Reactions with no subsystem: 354, 235
- Transport: 112, 109
- Exchange and demand reactions: 97, 0
- Porphyrin and chlorophyll metabolism: 42, 31
- Purine metabolism: 41, 41
- Fatty acid biosynthesis: 30, 22
- Pyrimidine metabolism: 28, 29
- Lipopolysaccharide biosynthesis: 18, 11
- Fatty acid elongation: 18, 10
- Glycine, serine and threonine metabolism: 17, 22
- Glycolysis / Gluconeogenesis: 17, 26
- Arginine and proline metabolism: 16, 14
- Phenylalanine, tyrosine and tryptophan biosynthesis: 15, 16
- Folate biosynthesis: 15, 12
- Cysteine and methionine metabolism: 14, 17
- Ubiquinone and other terpenoid-quinone biosynthesis: 14, 16
- Alanine, aspartate and glutamate metabolism: 13, 20
- Valine, leucine and isoleucine degradation: 13, 20
- Citrate cycle (TCA cycle): 11, 12
- Amino sugar and nucleotide sugar metabolism: 10, 11
- Histidine metabolism: 10, 13
- Lysine biosynthesis: 9, 9
- Glyoxylate and dicarboxylate metabolism: 9, 10
- Vitamin B6 metabolism: 9, 7
- Riboflavin metabolism: 8, 5
- Nicotinate and nicotinamide metabolism: 8, 7
- Pantothenate and CoA biosynthesis: 8, 6
- Terpenoid backbone biosynthesis: 8, 4
- Valine, leucine and isoleucine biosynthesis: 7, 12
- Pyruvate metabolism: 7, 9
- One carbon pool by folate: 7, 5
- Streptomycin biosynthesis: 6, 9
- Fructose and mannose metabolism: 6, 6
- Nitrogen metabolism: 6, 12
- Peptidoglycan biosynthesis: 6, 4
- Propanoate metabolism: 6, 6
- Fatty Acid Degradation: 5, 12
- Thiamine metabolism: 5, 4
- Glycerophospholipid metabolism: 5, 3
- Starch and sucrose metabolism: 5, 3
- Carbon fixation in photosynthetic organisms: 4, 5
- Pentose phosphate pathway: 4, 4
- Glutathione metabolism: 4, 7
- Lysine degradation: 3, 3
- Carotenoid biosynthesis: 3, 2
- D-Glutamine and D-glutamate metabolism: 3, 2
- Glycerolipid metabolism: 3, 6
- Biotin metabolism: 3, 3
- Methane metabolism: 2, 2
- Phenylalanine metabolism: 2, 5
- superpathway of chorismate metabolism: 2, 4
- D-Alanine metabolism: 2, 2
- Inositol phosphate metabolism: 2, 2
- Tyrosine metabolism: 2, 1
- Sulfur metabolism: 2, 2
- Galactose metabolism: 2, 4
- long-chain fatty acid activation: 2, 10
- glycerol-3-phosphate to cytochrome bo oxidase electron transfer: 2, 1
- Pentose and glucuronate interconversions: 2, 3
- Lipid A-core biosynthesis (E. coli K-12): 2, 4
- arsenic detoxification (mammals): 1, 1
- superoxide radicals degradation: 1, 1
- Aminobenzoate degradation: 1, 2
- Selenocompound metabolism: 1, 3
- Synthesis and degradation of ketone bodies: 1, 1
- Butanoate metabolism: 1, 11
- ophiobolin F biosynthesis: 1, 1
- Biosynthesis of siderophore group nonribosomal peptides: 1, 1
- L-valine degradation I: 1, 1
- superpathway of (Kdo)2-lipid A biosynthesis: 1, 1
- superpathway of phospholipid biosynthesis I (bacteria): 1, 1
- ATP biosynthesis: 1, 9
- Butirosin and neomycin biosynthesis: 1, 1
- Cyanoamino acid metabolism: 1, 2
- L-lysine biosynthesis I: 1, 1
- superpathway of histidine, purine, and pyrimidine biosynthesis: 1, 1
- Taurine and hypotaurine metabolism: 1, 1
- aerobic respiration I (cytochrome c): 1, 5
- Carbon fixation pathways in prokaryotes: 1, 5
- beta-Alanine metabolism: 1, 1
- aminopropanol phosphate biosynthesis II: 1, 0
- Tropane, piperidine and pyridine alkaloid biosynthesis: 1, 0

Biomass reaction GramNegativeBiomass auto biomass: 0.010648 Dianteisoheptadecanoylphosphatidylglycerol + 0.00309647 FAD + 0.00309647 2-Demethylmenaquinone 8 + 0.241799 L-Isoleucine + 0.50987 Glycine + 0.010648 Diisoheptadecanoylphosphatidylethanolamine + 0.00309647 NADP + 0.427934 L-Alanine + Protein biosynthesis + 0.0761465 L-Cysteine + 0.010648 Diisoheptadecanoylphosphatidylglycerol + 0.00309647 Zn2+ + 0.0250106 core oligosaccharide lipid A + 35.5403 H2O + 0.127801 L-Methionine + 0.154519 L-Phenylalanine + 0.0186896 dGTP + 0.0250106 Peptidoglycan polymer (n subunits) + 0.120677 L-Tyrosine + 0.00309647 CoA + 0.010648 Dianteisoheptadecanoylphosphatidylethanolamine + 0.00309647 Siroheme + 0.135407 GTP + 0.00309647 Cl- + 0.00309647 5-Methyltetrahydrofolate + 0.184355 L-Proline + 0.0908319 UTP + 0.00309647 Tetrahydrofolate + 0.00309647 Cu2+ + 0.352233 L-Valine + 0.010648 Stearoylcardiolipin (B. subtilis) + 0.00309647 10-Formyltetrahydrofolate + 0.375389 L-Leucine + 0.00309647 Spermidine + 0.00309647 Mn2+ + 0.00309647 Mg + 0.200831 L-Aspartate + 0.211073 L-Threonine + 0.285438 L-Lysine + 0.00309647 Putrescine + 0.00309647 Sulfate + 0.010648 Phosphatidylglycerol dioctadecanoyl + 0.010648 Isoheptadecanoylcardiolipin (B. subtilis) + 0.0792636 L-Histidine + 0.0472019 L-Tryptophan + RNA transcription + 0.00309647 TPP + 0.200831 L-Asparagine + 0.0250106 Bactoprenyl diphosphate + 0.179456 L-Serine + 0.219088 L-Glutamine + DNA replication + 0.00309647 Riboflavin + 0.00309647 Ca2+ + 0.0186896 dCTP + 0.00309647 Fe2+ + 0.010648 Anteisoheptadecanoylcardiolipin (B. subtilis) + 0.00309647 GSH + 0.00309647 Pyridoxal phosphate + 0.00309647 NAD + 0.00309647 Calomide + 0.00309647 Menaquinone 8 + 0.013349 TTP + 0.00309647 Co2+ + 0.00309647 K+ + 0.013349 dATP + 0.00309647 Ubiquinone-8 + 40.1102 ATP + 0.00309647 fe3 + 0.00309647 ACP + 0.00309647 S-Adenosyl-L-methionine + 0.0841036 CTP + 0.010648 phosphatidylethanolamine dioctadecanoyl + 0.246697 L-Arginine + 0.00309647 Heme + 0.219088 L-Glutamate => 40 ADP + 0.0250106 Peptidoglycan polymer (n-1 subunits) + 0.00309647 Dimethylbenzimidazole + 40 H+ + 0.00309647 Cobinamide + 0.00309647 apo-ACP + Biomass + 0.484595 PPi + 39.9969 Phosphate